blankName (saracardoso/Metabolic_Models): Fatty acid oxidation (part 3 of 3)
Organism: Homo sapiens
455 reactions and 65 genes.

307. RE3121R, EC 6.2.1.24
   H+ + NADPH + 3-oxo-docosa-7,10,13,16,19-all-cis-pentaenoyl-CoA <-> NADP+ + 3(S)-hydroxy-docosa-7,10,13,16,19-all-cis-pentaenoyl-CoA  (endoplasmic reticulum)
   Genes: ELOVL1
   Evidence: PMID 10970790

308. RE3122R, EC 1.2.1.48
   3(S)-hydroxy-docosa-7,10,13,16,19-all-cis-pentaenoyl-CoA <-> H2O + 2-trans-7,10,13,16,19-all-cis-docosahexaenoyl-CoA  (endoplasmic reticulum)
   Genes: ELOVL1
   Evidence: PMID 10970790

309. RE3119R, EC 1.14.11.18
   H+ + NADPH + 2-trans-7,10,13,16,19-all-cis-docosahexaenoyl-CoA <-> (7Z,10Z,13Z,16Z,19Z)-docosapentaenoyl-CoA + NADP+  (endoplasmic reticulum)
   Genes: ELOVL1
   Evidence: PMID 10970790

310. RE3147C
   (4Z,7Z,10Z,13Z,16Z,19Z)-docosahexaenoyl-CoA + 3 H+ + NADPH -> (7Z,10Z,13Z,16Z)-docosatetraenoyl-CoA + NADP+  (cytosol)
   Evidence: PMID 10970790 Closed in the default model.

311. RE3148C
   (7Z,10Z,13Z,16Z)-docosatetraenoyl-CoA + malonyl-CoA -> 3-oxo-tetracosa-9,12,15,18,21-all-cis-pentaenoyl-CoA + CO2 + CoA + H+  (cytosol)
   Genes: ELOVL5 or ELOVL4 or ELOVL6 or ELOVL2
   Evidence: PMID 10970790 Closed in the default model.

312. RE3147R
   (4Z,7Z,10Z,13Z,16Z,19Z)-docosahexaenoyl-CoA + 3 H+ + NADPH <-> (7Z,10Z,13Z,16Z)-docosatetraenoyl-CoA + NADP+  (endoplasmic reticulum)
   Genes: ELOVL1
   Evidence: PMID 10970790

313. Acetyl Coenzyme A C-Acyltransferase, EC 2.3.1.16
   3-oxo-all-cis-6,9,12,15,18-tetracosapentaenoyl-CoA + CoA + 2 H+ -> acetyl-CoA + (7Z,10Z,13Z,16Z)-docosatetraenoyl-CoA  (peroxisome)
   Genes: ACAA1
   Evidence: PMID 11734209 Closed in the default model.

314. RE3161R
   H+ + linoleoyl-CoA + malonyl-CoA -> CO2 + CoA + 3-oxoeicosa-cis,cis-11,14-dienoyl-CoA  (endoplasmic reticulum)
   Genes: ELOVL5 or ELOVL1 or ELOVL6 or ELOVL2
   Evidence: PMID 10970790

315. RE3162R
   H+ + NADPH + 3-oxoeicosa-cis,cis-11,14-dienoyl-CoA <-> NADP+ + (3S)-hydroxy-eicosa-cis,cis-11,14-dienoyl-CoA  (endoplasmic reticulum)
   Genes: ELOVL1
   Evidence: PMID 10970790

316. RE3163R
   (3S)-hydroxy-eicosa-cis,cis-11,14-dienoyl-CoA <-> H2O + trans,cis,cis-2,11,14-eicosatrienoyl-CoA  (endoplasmic reticulum)
   Genes: ELOVL1
   Evidence: PMID 10970790

317. RE3164R
   H+ + NADPH + trans,cis,cis-2,11,14-eicosatrienoyl-CoA <-> (11Z,14Z)-eicosadienoyl-CoA + NADP+  (endoplasmic reticulum)
   Genes: ELOVL1
   Evidence: PMID 10970790

318. RE3165R
   dihomo-gamma-linolenoyl-CoA + H+ + malonyl-CoA -> CO2 + CoA + 3-oxo-docosa-cis,cis,cis-10,13,16-trienoyl-CoA  (endoplasmic reticulum)
   Genes: ELOVL5 or ELOVL1 or ELOVL6 or ELOVL2
   Evidence: PMID 10970790

319. RE3166R, EC 6.2.1.3
   H+ + NADPH + 3-oxo-docosa-cis,cis,cis-10,13,16-trienoyl-CoA <-> NADP+ + 3(S)-hydroxy-10,13,16-all-cis-docosatrienoyl-CoA  (endoplasmic reticulum)
   Genes: ELOVL1
   Evidence: PMID 10970790

320. RE3167R, EC 1.3.1.70
   3(S)-hydroxy-10,13,16-all-cis-docosatrienoyl-CoA <-> H2O + trans,cis,cis,cis-2,10,13,16-docosatetraenoyl-CoA  (endoplasmic reticulum)
   Genes: ELOVL1
   Evidence: PMID 10970790

321. RE3168R, EC 2.3.1.16
   H+ + NADPH + trans,cis,cis,cis-2,10,13,16-docosatetraenoyl-CoA <-> 10,13,16-docosatrienoyl-CoA + NADP+  (endoplasmic reticulum)
   Genes: ELOVL1
   Evidence: PMID 10970790

322. Transport of 2-Methylcrotonoyl Coenzyme A into Cytosol
   tiglyl-CoA [mitochondria] <-> tiglyl-CoA [cytosol]
   Genes: DBI
   Evidence: PMID 20511713, 11859412, 16908521, 8001684

323. Transport of (R)-3-Hydroxybutanoyl Coenzyme A into Cytosol
   (R)-3-hydroxybutanoyl-CoA [mitochondria] <-> (R)-3-hydroxybutanoyl-CoA [cytosol]
   Genes: DBI
   Evidence: PMID 20511713, 11859412, 16908521, 8001684

324. Transport of Decenoyl Carnitine into Extra Cellular Space
   Decenoyl Carnitine [cytosol] -> Decenoyl Carnitine [extracellular]
   Evidence: PMID 19720082 Closed in the default model.

325. Transport of Butyryl Carnitine into the Extra Cellular Space, EC 1.1.1.62
   O-butanoylcarnitine [cytosol] -> O-butanoylcarnitine [extracellular]
   Evidence: PMID 19720082 Closed in the default model.

326. Transport of Octenoyl Carnitine into the Extra Cellular Space
   Octenoyl Carnitine [cytosol] -> Octenoyl Carnitine [extracellular]
   Evidence: PMID 12828998 Closed in the default model.

327. Transport of Octanoyl Carnitine into the Extra Cellular Space
   L-octanoylcarnitine [cytosol] -> L-octanoylcarnitine [extracellular]
   Evidence: PMID 19720082 Closed in the default model.

328. Transport of Decanoate (N-C10:0) into the E.R. by Diffusion
   decanoic acid [cytosol] -> decanoic acid [endoplasmic reticulum]
   Evidence: PMID 20086080, 16829065, 19801636, 10446294 Closed in the default model.

329. Fatty Acid Omega Oxidation (Mc10->W-Ohmc10), Endoplasmatic Reticulum
   H+ + NADPH + O2 + decanoic acid -> H2O + NADP+ + W-Hydroxydecanoicacid  (endoplasmic reticulum)
   Genes: CYP4F2 and CYP4F3 Closed in the default model.

330. Transport of W-Hydroxydecanoic Acid by Diffusion
   W-Hydroxydecanoicacid [endoplasmic reticulum] -> W-Hydroxydecanoicacid [cytosol]
   Evidence: PMID 10331655, 11478366 Closed in the default model.

331. Fatty Acid Omega Oxidation (W-Ohmc10->Dc10)
   H2O + 2 NAD+ + W-Hydroxydecanoicacid -> 3 H+ + 2 NADH + Sebacicacid  (cytosol)
   Genes: ALDH3A2 and ADH5 Closed in the default model.

332. Activation of Sebacic Acidd
   ATP + CoA + Sebacicacid -> AMP + PPi + Sebacoyl Coenzyme A  (cytosol)
   Evidence: PMID 16103133 Closed in the default model.

333. Transport of Sebacic Acid into Cytosol (Diffusion)
   Sebacicacid [peroxisome] <-> Sebacicacid [cytosol]
   Evidence: PMID 20086080, 16829065, 19801636, 10446294

334. Transport of Dodecenoyl Carnitine into Extra Cellular Space
   Dodecenoyl Carnitine [cytosol] -> Dodecenoyl Carnitine [extracellular]
   Evidence: PMID 20026021 Closed in the default model.

335. Transport of Decadienoyl Carnitine into the Extra Cellular Space
   Decadienoyl Carnitine [cytosol] -> Decadienoyl Carnitine [extracellular]
   Evidence: PMID 21215187 Closed in the default model.

336. Absorption Or Uptake of 13-Docosenoic Acid into Cells
   ATP [cytosol] + cis-erucic acid [extracellular] + CoA [cytosol] -> AMP [cytosol] + PPi [cytosol] + 13-Docosenoyl Coenzyme A [cytosol]
   Genes: SLC27A5 or SLC27A6 or SLC27A1 or SLC27A2 or SLC27A3 or SLC27A4
   Evidence: PMID 16868315, 17901542, 16357361, 17495600 Closed in the default model.

337. Transport of Docosanoic Acid by Diffusion
   behenic acid [cytosol] -> behenic acid [endoplasmic reticulum]
   Evidence: PMID 10331655, 11478365 Closed in the default model.

338. Fatty Acid Omega Oxidation by Hydroxylases (C22->C22Dc), Endoplasmatic Reticulum
   behenic acid + 2 H+ + 3 NADPH + 3 O2 -> 4 H2O + 3 NADP+ + Docosanedioicacid  (endoplasmic reticulum)
   Genes: CYP4F2 and CYP4F3
   Evidence: PMID 15716582, 19783438 Closed in the default model.

339. Transport of Docosanedioic Acid by Diffusion
   Docosanedioicacid [endoplasmic reticulum] -> Docosanedioicacid [cytosol]
   Evidence: PMID 10331655, 11478366 Closed in the default model.

340. Excretion of Docosanedioic Acid
   Docosanedioicacid [cytosol] -> Docosanedioicacid [extracellular]
   Evidence: PMID 15716582 Closed in the default model.

341. Fatty Acid Omega Oxidation (C22->W-Ohc22), Endoplasmatic Reticulum
   behenic acid + NADPH + O2 -> H2O + NADP+ + W-Hydroxydocosanoicacid  (endoplasmic reticulum)
   Genes: CYP4F2 and CYP4F3
   Evidence: PMID 15716582, 19783438 Closed in the default model.

342. Transport of W-Hydroxydocosanoic Acid by Diffusion
   W-Hydroxydocosanoicacid [endoplasmic reticulum] -> W-Hydroxydocosanoicacid [cytosol]
   Evidence: PMID 10331655, 11478366 Closed in the default model.

343. Fatty Acid Omega Oxidation (W-Ohc22->C22Dc)
   H2O + 2 NAD+ + W-Hydroxydocosanoicacid -> 2 H+ + 2 NADH + Docosanedioicacid  (cytosol)
   Genes: ALDH3A2 and ADH5
   Evidence: PMID 15716582 Closed in the default model.

344. Fatty Acid Beta Oxidation (C10:1->C8:0), Peroxisomal
   (2E)-decenoyl-CoA + CoA + H2O + NAD+ -> acetyl-CoA + H+ + NADH + octanoyl-CoA  (peroxisome)
   Genes: ACAA1 and EHHADH and HSD17B4
   Evidence: PMID 20558530 Closed in the default model.

345. Fatty Acid Beta Xoidation (C12:1->C10), Peroxisomal
   (2E)-dodecenoyl-CoA + CoA + H2O + NAD+ -> acetyl-CoA + decanoyl-CoA + H+ + NADH  (peroxisome)
   Genes: ACAA1 and EHHADH and HSD17B4
   Evidence: PMID 10709653, 11296696, 11330072, 16766224 Closed in the default model.

346. Fatty Acid Alpha Oxidation (2-Hydroxyphytanoyl Coenzyme A) (NADP), Peroxisomal
   2-hydroxyphytanoyl-CoA + H2O + NADP+ -> formyl-CoA + 2 H+ + NADPH + pristanic acid  (peroxisome)
   Genes: ALDH3A2 and HACL1
   Evidence: PMID 11356164, 8144536

347. Fatty Acid Alpha Oxidation (2-Hydroxyphytanoyl Coenzyme A) (NAD), Peroxisomal
   2-hydroxyphytanoyl-CoA + H2O + NAD+ -> formyl-CoA + 2 H+ + NADH + pristanic acid  (peroxisome)
   Genes: ALDH3A2 and HACL1
   Evidence: PMID 11591435 Closed in the default model.

348. Fatty Acid Omega Oxidation (C16->W-Ohc16), Endoplasmatic Reticulum
   H+ + NADPH + O2 + palmitate -> H2O + NADP+ + 16-hydroxyhexadecanoic acid  (endoplasmic reticulum)
   Genes: CYP4F2 and CYP4F3
   Evidence: PMID 4703570, 9827430, 15060085 Closed in the default model.

349. Transport of W-Hydroxypalmitic Acid by Diffusion
   16-hydroxyhexadecanoic acid [endoplasmic reticulum] -> 16-hydroxyhexadecanoic acid [cytosol]
   Evidence: PMID 10331655, 11478366 Closed in the default model.

350. Fatty Acid Omega Oxidation (W-Ohc16->C16Dc)
   16-hydroxyhexadecanoic acid + H2O + 2 NAD+ -> 3 H+ + 2 NADH + Hexadecanediocacid  (cytosol)
   Genes: ALDH3A2 and ADH5
   Evidence: PMID 15060085, 4062873

351. Transport of Hexadecanedioc Acid by Diffusion
   Hexadecanediocacid [cytosol] -> Hexadecanediocacid [endoplasmic reticulum]
   Evidence: PMID 10331655, 11478366 Closed in the default model.

352. Fatty Acid Activation (C16Dc), Endoplasmatic Reticulum
   ATP + CoA + Hexadecanediocacid -> AMP + PPi + Hexadecanedioyl Coenzyme A  (endoplasmic reticulum)
   Genes: ACSL5
   Evidence: PMID 15060085, 4062873 Closed in the default model.

353. Transport of Hexadecanedioyl Coa
   Hexadecanedioyl Coenzyme A [endoplasmic reticulum] <-> Hexadecanedioyl Coenzyme A [cytosol]
   Genes: DBI
   Evidence: PMID 20511713, 11859412, 16908521, 8001684

354. Transport of Hexadecanedioyl Coa
   Hexadecanedioyl Coenzyme A [endoplasmic reticulum] -> Hexadecanedioyl Coenzyme A [peroxisome]
   Genes: DBI
   Evidence: PMID 20511713, 11859412, 16908521, 8001684

355. Fatty Acid Beta Oxidation (C16Dc->C14Dc), Peroxisomal
   CoA + H2O + NAD+ + O2 + Hexadecanedioyl Coenzyme A -> acetyl-CoA + H+ + H2O2 + NADH + Tetradecanedioyl Coenzyme A  (peroxisome)
   Genes: ACAA1 and EHHADH and HSD17B4 and ACOX1
   Evidence: PMID 15060085, 9827430

356. Fatty Acid Beta Oxidation (C14Dc->C12Dc), Peroxisomal
   CoA + H2O + NAD+ + O2 + Tetradecanedioyl Coenzyme A -> acetyl-CoA + H+ + H2O2 + NADH + Dodecanedioyl Coenzyme A  (peroxisome)
   Genes: ACAA1 and EHHADH and HSD17B4 and ACOX1
   Evidence: PMID 15060085, 9827430, 12651823

357. Thioesterification of Dodecanedioyl Coenzyme A for Release into Cytosol
   H2O + Dodecanedioyl Coenzyme A -> CoA + H+ + Dodecanedioic Acid  (peroxisome)
   Genes: ACOT8
   Evidence: PMID 15007068, 18538142, 16141203

358. Transport of Dodecanedioic Acid by Diffusion
   Dodecanedioic Acid [peroxisome] <-> Dodecanedioic Acid [cytosol]
   Evidence: PMID 20086080, 16829065, 19801636, 10446294

359. Activation of Dodecanedioic Acid
   ATP + CoA + Dodecanedioic Acid -> AMP + PPi + Dodecanedioyl Coenzyme A  (cytosol)
   Evidence: PMID 16103133 Closed in the default model.

360. Fatty Acid Beta Oxidation (C12Dc->C10Dc), Peroxisomal
   CoA + H2O + NAD+ + O2 + Dodecanedioyl Coenzyme A -> acetyl-CoA + H+ + H2O2 + NADH + Sebacoyl Coenzyme A  (peroxisome)
   Genes: ACAA1 and EHHADH and HSD17B4 and ACOX1
   Evidence: PMID 15060085, 9827430, 20543534

361. Fatty Acid Beta Oxidation (C10Dc->C8Dc)
   CoA + H2O + NAD+ + O2 + Sebacoyl Coenzyme A -> acetyl-CoA + H+ + H2O2 + NADH + Suberyl Coenzyme A  (peroxisome)
   Genes: ACAA1 and EHHADH and HSD17B4 and ACOX1
   Evidence: PMID 15060085, 9827430

362. Fatty Acid Beta Oxidation (C8Dc->C6Dc), Peroxisomal
   CoA + H2O + NAD+ + O2 + Suberyl Coenzyme A -> acetyl-CoA + H+ + H2O2 + NADH + Adipoyl Coenzyme A  (peroxisome)
   Genes: ACAA1 and EHHADH and HSD17B4 and ACOX1
   Evidence: PMID 15060085, 9827430

363. Production of Adipoyl Carnitine
   L-carnitine + Adipoyl Coenzyme A <-> CoA + Adipoyl Carnitine  (peroxisome)
   Genes: CROT
   Evidence: PMID 15060085, 18264800, 20560540

364. Thioesterification of Adipoyl Coenzyme A for Release into Cytosol
   H2O + Adipoyl Coenzyme A -> CoA + H+ + Adipic Acid  (peroxisome)
   Genes: ACOT8
   Evidence: PMID 15007068, 18538142, 16141203

365. Transport into Cytosol (Diffusion)
   Adipic Acid [peroxisome] <-> Adipic Acid [cytosol]
   Evidence: PMID 20086080, 16829065, 19801636, 10446294

366. Activation of Adipic Acid for Formation of Adipoyl Carnitine
   ATP + CoA + Adipic Acid -> AMP + PPi + Adipoyl Coenzyme A  (cytosol)
   Evidence: PMID 16103133 Closed in the default model.

367. Fatty Acid Beta Oxidation (C6Dc->C4Dc), Peroxisomal
   CoA + H2O + NAD+ + O2 + Adipoyl Coenzyme A -> acetyl-CoA + H+ + H2O2 + NADH + succinyl-CoA  (peroxisome)
   Genes: ACAA1 and EHHADH and HSD17B4 and ACOX1
   Evidence: PMID 15060085, 9827430

368. Production of Succinyl Carnitine
   L-carnitine + succinyl-CoA <-> CoA + Succinyl Carnitine  (peroxisome)
   Genes: CROT
   Evidence: PMID 15060085, 18264800, 20560540

369. Thioesterification of Succinyl Coenzyme A for Release into Cytosol
   H2O + succinyl-CoA -> CoA + H+ + succinate  (peroxisome)
   Genes: ACOT8 or ACOT4
   Evidence: PMID 15007068, 18538142, 16141203 Closed in the default model.

370. Formation of 3-Hydroxy-Adipoyl Coa, EC 1.3.3.6, 4.2.1.17
   H2O + O2 + Adipoyl Coenzyme A -> H2O2 + 3-Hydroxy-Adipoyl Coenzyme A  (peroxisome)
   Genes: (EHHADH and ACOX1) or (ECH1 and ACOX1)
   Evidence: PMID 2739576 Closed in the default model.

371. Formation of 3-Hydroxy-Adipate
   H2O + 3-Hydroxy-Adipoyl Coenzyme A -> CoA + H+ + 3-Hydroxy-Adipate  (peroxisome)
   Evidence: PMID 2739576 Closed in the default model.

372. Thioesterification of Suberyl Coenzyme A for Release into Cytosol
   H2O + Suberyl Coenzyme A -> CoA + H+ + Suberic Acid  (peroxisome)
   Genes: ACOT8
   Evidence: PMID 15007068, 18538142, 16141203

373. Transport of Suberic Acid into Cytosol (Diffusion)
   Suberic Acid [peroxisome] <-> Suberic Acid [cytosol]
   Evidence: PMID 20086080, 16829065, 19801636, 10446294

374. Activation of Suberic Acid for Formation of Suberyl Carnitine
   ATP + CoA + Suberic Acid -> AMP + PPi + Suberyl Coenzyme A  (cytosol)
   Evidence: PMID 16103133 Closed in the default model.

375. Production of Suberyl Carnitine
   L-carnitine + Suberyl Coenzyme A <-> CoA + Suberyl Carnitine  (peroxisome)
   Genes: CROT
   Evidence: PMID 15060085, 18264800, 20560540

376. Formation of 3-Hydoxy-Suberyl Coa, EC 1.3.3.6, 4.2.1.17
   H2O + O2 + Suberyl Coenzyme A -> H2O2 + 3-Hydoxy-Suberyl Coenzyme A  (peroxisome)
   Genes: (EHHADH and ACOX1) or (ECH1 and ACOX1) Closed in the default model.

377. Formation of 3-Hydoxy-Suberic Acid
   H2O + 3-Hydoxy-Suberyl Coenzyme A -> CoA + H+ + 3-Hydoxy-Suberic Acid  (peroxisome) Closed in the default model.

378. Production of Sebacoyl Carnitine
   L-carnitine + Sebacoyl Coenzyme A <-> CoA + Sebacoyl Carnitine  (peroxisome)
   Genes: CROT
   Evidence: PMID 15060085, 18264800, 20560540

379. Thioesterification of Sebacoylcoa for Release into Cytosol
   H2O + Sebacoyl Coenzyme A -> CoA + H+ + Sebacicacid  (peroxisome)
   Genes: ACOT8
   Evidence: PMID 15007068, 18538142, 16141203

380. Formation of 3-Hydroxy-Sebacoyl Coa, EC 1.3.3.6, 4.2.1.17
   H2O + O2 + Sebacoyl Coenzyme A -> H2O2 + 3-Hydroxy-Sebacoyl Coenzyme A  (peroxisome)
   Genes: (EHHADH and ACOX1) or (ECH1 and ACOX1)
   Evidence: PMID 8295400, 14708889, 1444166 Closed in the default model.

381. Formation of 3-Hydroxy-Sebacic Acid
   H2O + 3-Hydroxy-Sebacoyl Coenzyme A -> CoA + H+ + 3-Hydroxy-Sebacic Acid  (peroxisome)
   Evidence: PMID 8295400, 14708889, 1444166 Closed in the default model.

382. Production of Dodecanedioyl Carnitine
   L-carnitine + Dodecanedioyl Coenzyme A <-> CoA + Dodecanedioyl Carnitine  (peroxisome)
   Genes: CROT
   Evidence: PMID 15060085, 18264800, 20560540

383. Fatty Acid Beta Oxidation (C17->C15), Mitochondrial
   CoA + FAD + H2O + heptadecanoyl-CoA + NAD+ -> acetyl-CoA + FADH2 + H+ + NADH + pentadecanoyl-CoA  (mitochondria)
   Genes: ACADVL and HADHA and HADHB
   Evidence: PMID 18391478

384. Beta Oxidation of Long Chain Fatty Acid (Odd Chain), EC 1.3.99.3
   6 CoA + 6 FAD + 6 H2O + 6 NAD+ + pentadecanoyl-CoA -> 6 acetyl-CoA + 6 FADH2 + 6 H+ + 6 NADH + propanoyl-CoA  (mitochondria)
   Genes: ACADM or ACADS
   Evidence: PMID 2565344

385. Fatty Acid Beta Oxidation (C15->C13), Mitochondrial
   CoA + FAD + H2O + NAD+ + pentadecanoyl-CoA -> acetyl-CoA + FADH2 + H+ + NADH + Tridecanoyl Coenzyme A  (mitochondria)
   Genes: ACADVL and HADHA and HADHB
   Evidence: PMID 18391478

386. Fatty Acid Beta Oxidation (C13->C11), Mitochondrial
   CoA + FAD + H2O + NAD+ + Tridecanoyl Coenzyme A -> acetyl-CoA + FADH2 + H+ + NADH + Undecanoyl Coenzyme A  (mitochondria)
   Genes: ACADVL and HADHA and HADHB
   Evidence: PMID 18391478

387. Fatty Acid Beta Oxidation (C11->C9), Mitochondrial
   CoA + FAD + H2O + NAD+ + Undecanoyl Coenzyme A -> acetyl-CoA + FADH2 + H+ + NADH + Nonanoyl Coenzyme A  (mitochondria)
   Genes: ACADM and ECHS1 and HADH and ACAA2
   Evidence: PMID 18391478

388. Fatty Acid Beta Oxidation (C9->C7), Mitochondrial
   CoA + FAD + H2O + NAD+ + Nonanoyl Coenzyme A -> acetyl-CoA + FADH2 + H+ + NADH + Heptanoyl Coenzyme A  (mitochondria)
   Genes: ACADM and ECHS1 and HADH and ACAA2
   Evidence: PMID 18391478

389. Fatty Acid Beta Oxidation (C7->C5), Mitochondrial
   CoA + FAD + H2O + NAD+ + Heptanoyl Coenzyme A -> acetyl-CoA + FADH2 + H+ + NADH + Pentanoyl Coenzyme A  (mitochondria)
   Genes: ACADM and ECHS1 and HADH and ACAA2
   Evidence: PMID 18391478

390. Fatty Acid Beta Oxidation (C5->C3), Mitochondrial
   CoA + FAD + H2O + NAD+ + Pentanoyl Coenzyme A -> acetyl-CoA + FADH2 + H+ + NADH + propanoyl-CoA  (mitochondria)
   Genes: ACADS and ECHS1 and HADH and ACAA2
   Evidence: PMID 10200137

391. Fatty Acid Beta Oxidation (C18:2->C16:2), Mitochondrial
   CoA + FAD + H2O + linoleoyl-CoA + NAD+ -> acetyl-CoA + FADH2 + H+ + NADH + 7,10-Hexadecadienoyl Coenzyme A  (mitochondria)
   Genes: ACADVL and HADHA and HADHB

392. Fatty Acid Beta Oxidation (C16:2->C14:2), Mitochondrial
   CoA + FAD + H2O + NAD+ + 7,10-Hexadecadienoyl Coenzyme A -> acetyl-CoA + FADH2 + H+ + NADH + 5,8-Tetradecadienoyl Coenzyme A  (mitochondria)
   Genes: ACADVL and HADHA and HADHB
   Evidence: PMID 20195903, 20490924, 17143551

393. Fatty Acid Beta Oxidation (C18:2->C18:2Oh), Mitochondrial
   FAD + H2O + linoleoyl-CoA -> FADH2 + 3-Hydroxyoctadecadienoyl Coenzyme A  (mitochondria)
   Genes: ACADVL and HADHA
   Evidence: PMID 9510849

394. Transport of 3-Hydroxyoctadecadienoyl Coenzyme A from Mitochondria into Cytosol
   3-Hydroxyoctadecadienoyl Coenzyme A [mitochondria] <-> 3-Hydroxyoctadecadienoyl Coenzyme A [cytosol]
   Genes: DBI
   Evidence: PMID 20511713, 11859412, 16908521, 8001684

395. Fatty Acid Beta Oxidation (C22:5->C22:6), Mitochondrial
   (4Z,7Z,10Z,13Z,16Z)-docosapentaenoyl-CoA + FAD -> FADH2 + 2,4,7,10,13,16-Docosahexenoyl Coenzyme A  (mitochondria)
   Genes: ACADVL
   Evidence: PMID 17374501

396. Fatty Acid Beta Oxidation (C22:6->C22:5), Mitochondrial
   H+ + NADPH + 2,4,7,10,13,16-Docosahexenoyl Coenzyme A -> NADP+ + 3,7,10,13,16-Docosapentenoyl Coenzyme A  (mitochondria)
   Genes: DECR1
   Evidence: PMID 7818482

397. Isomerization (C22:5), Mitochondrial
   3,7,10,13,16-Docosapentenoyl Coenzyme A -> 2,7,10,13,16-Docosapentenoyl Coenzyme A  (mitochondria)
   Genes: ECI1
   Evidence: PMID 15351645

398. Fatty Acid Beta Oxidation (C22:5->C20:4), Mitochondrial
   CoA + H2O + NAD+ + 2,7,10,13,16-Docosapentenoyl Coenzyme A -> acetyl-CoA + H+ + NADH + 5,8,11,14-Eicosatetraenoyl Coenzyme A  (mitochondria)
   Genes: HADHA and HADHB
   Evidence: PMID 20195903, 20490924, 17143551

399. Fatty Acid Beta Oxidation (C20:4->C18:4), Mitochondrial
   CoA + FAD + H2O + NAD+ + 5,8,11,14-Eicosatetraenoyl Coenzyme A -> acetyl-CoA + FADH2 + H+ + NADH + 3,6,9,12-Octadecatetraenoyl Coenzyme A  (mitochondria)
   Genes: ACADVL and HADHA and HADHB
   Evidence: PMID 20195903, 20490924, 17143551

400. Isomerization of (C18:4), Mitochondrial
   3,6,9,12-Octadecatetraenoyl Coenzyme A -> 2,6,9,12-Octadecatetraenoyl Coenzyme A  (mitochondria)
   Genes: ECI1
   Evidence: PMID 15351645

401. Fatty Acid Beta Oxidation (C18:4->C16:3), Mitochondrial
   CoA + H2O + NAD+ + 2,6,9,12-Octadecatetraenoyl Coenzyme A -> acetyl-CoA + H+ + NADH + 4,7,10-Hexadecatrienoyl Coenzyme A  (mitochondria)
   Genes: HADHA and HADHB
   Evidence: PMID 20195903, 20490924, 17143551

402. Fatty Acid Beta Oxidation (C22:6->C22:7), Mitochondrial
   (4Z,7Z,10Z,13Z,16Z,19Z)-docosahexaenoyl-CoA + FAD -> FADH2 + 2,4,7,10,13,16,19-Docosaheptenoyl Coenzyme A  (mitochondria)
   Genes: ACADVL
   Evidence: PMID 17374501

403. Fatty Acid Beta Oxidation (C22:7->C22:6), Mitochondrial
   H+ + NADPH + 2,4,7,10,13,16,19-Docosaheptenoyl Coenzyme A -> NADP+ + 3,7,10,13,16,19-Docosahexenoyl Coenzyme A  (mitochondria)
   Genes: DECR1
   Evidence: PMID 7818482

404. Isomerization (C22:6), Mitochondrial
   3,7,10,13,16,19-Docosahexenoyl Coenzyme A -> 2,7,10,13,16,19-Docosahexenoyl Coenzyme A  (mitochondria)
   Genes: ECI1
   Evidence: PMID 15351645

405. Fatty Acid Beta Oxidation (C22:6->C20:5), Mitochondrial
   CoA + H2O + NAD+ + 2,7,10,13,16,19-Docosahexenoyl Coenzyme A -> acetyl-CoA + H+ + NADH + 5,8,11,14,17-Eicosapentenoyl Coenzyme A  (mitochondria)
   Genes: ACADVL and HADHA and HADHB
   Evidence: PMID 20195903, 20490924, 17143551

406. Fatty Acid Beta Oxidation (C20:5->C18:5), Mitochondrial
   CoA + FAD + H2O + NAD+ + 5,8,11,14,17-Eicosapentenoyl Coenzyme A -> acetyl-CoA + FADH2 + H+ + NADH + 3,6,9,12,15-Octadecapentenoyl Coenzyme A  (mitochondria)
   Genes: ACADVL and HADHA and HADHB
   Evidence: PMID 20195903, 20490924, 17143551

407. Isomerization (C18:5), Mitochondrial
   3,6,9,12,15-Octadecapentenoyl Coenzyme A -> 2,6,9,12,15-Octadecapentenoyl Coenzyme A  (mitochondria)
   Genes: ECI1
   Evidence: PMID 15351645

408. Fatty Acid Beta Oxidation (C18:5->C16:4), Mitochondrial
   CoA + H2O + NAD+ + 2,6,9,12,15-Octadecapentenoyl Coenzyme A -> acetyl-CoA + H+ + NADH + 4,7,10,13-Hexadecatetraenoyl Coenzyme A  (mitochondria)
   Genes: ACADVL and HADHA and HADHB
   Evidence: PMID 20195903, 20490924, 17143551

409. Hydrolysis of 5, 8, 11, 14, 17-Eicosapentenoylcoa to 5, 8, 11, 14, 17-Eicosapentenoic Acid, EC 3.1.2.2
   H2O + 5,8,11,14,17-Eicosapentenoyl Coenzyme A -> CoA + H+ + 5,8,11,14,17-Eicosapentenoic Acid  (mitochondria)
   Genes: ACOT7 or ACOT8 or ACOT13 or ACOT2
   Evidence: PMID 11755680 Closed in the default model.

410. Fatty Acid Beta Oxidation (C24:1->C22:1), Peroxisomal
   (15Z)-tetracosenoyl-CoA + CoA + H2O + NAD+ + O2 -> acetyl-CoA + H+ + H2O2 + NADH + 13-Docosenoyl Coenzyme A  (peroxisome)
   Genes: ACAA1 and EHHADH and HSD17B4 and ACOX1
   Evidence: PMID 20626744 Closed in the default model.

411. Fatty Acid Beta Oxidation (C22:1->C20:1), Peroxisomal
   CoA + H2O + NAD+ + O2 + 13-Docosenoyl Coenzyme A -> acetyl-CoA + H+ + H2O2 + NADH + 11-Eicosenoyl Coenzyme A  (peroxisome)
   Genes: ACAA1 and EHHADH and HSD17B4 and ACOX1
   Evidence: PMID 20626744 Closed in the default model.

412. Fatty Acid Beta Xoidation (C20:1->C18:1), Peroxisomal
   CoA + H2O + NAD+ + O2 + 11-Eicosenoyl Coenzyme A -> acetyl-CoA + H+ + H2O2 + NADH + 9-Octadecenoyl Coenzyme A  (peroxisome)
   Genes: ACAA1 and EHHADH and HSD17B4 and ACOX1
   Evidence: PMID 20626744, 3821403 Closed in the default model.

413. Fatty Acid Beta Xoidation (C18:1->C16:1), Peroxisomal
   CoA + H2O + NAD+ + O2 + 9-Octadecenoyl Coenzyme A -> acetyl-CoA + H+ + H2O2 + NADH + 7-Hexadecenoyl Coenzyme A  (peroxisome)
   Genes: ACAA1 and EHHADH and HSD17B4 and ACOX1
   Evidence: PMID 10709653, 11296696, 11330072, 16766224, 3821403 Closed in the default model.

414. Fatty Acid Beta Xoidation (C16:1->C14:1), Peroxisomal
   CoA + H2O + NAD+ + O2 + 7-Hexadecenoyl Coenzyme A -> acetyl-CoA + H+ + H2O2 + NADH + 5-Tetradecenoyl Coenzyme A  (peroxisome)
   Genes: ACAA1 and EHHADH and HSD17B4 and ACOX1
   Evidence: PMID 10709653, 11296696, 11330072, 16766224 Closed in the default model.

415. Fatty Acid Beta Xoidation (C14:1->C12:1), Peroxisomal
   CoA + H2O + NAD+ + O2 + 5-Tetradecenoyl Coenzyme A -> (3Z)-dodecenoyl-CoA + acetyl-CoA + H+ + H2O2 + NADH  (peroxisome)
   Genes: ACAA1 and EHHADH and HSD17B4 and ACOX1
   Evidence: PMID 10709653, 11296696, 11330072, 16766224 Closed in the default model.

416. Fatty Acid Beta Oxidation (C5->C5Oh), Mitochondrial
   3-methylcrotonyl-CoA + H2O -> 3-Hydroxyisovaleryl Coenzyme A  (mitochondria)
   Evidence: PMID 8582058

417. Transport of 3-Hydroxyisovalerylcoa from Mitochondria into the Cytosol
   3-Hydroxyisovaleryl Coenzyme A [mitochondria] <-> 3-Hydroxyisovaleryl Coenzyme A [cytosol]
   Genes: DBI
   Evidence: PMID 20511713, 11859412, 16908521, 8001684

418. Fatty Acid Beta Oxidation Trans (C18:2->C16:2), Mitochondrial
   (6Z,9Z)-octadecadienoyl-CoA + CoA + FAD + H2O + NAD+ -> acetyl-CoA + FADH2 + H+ + NADH + Trans7,10-Hexadecadienoyl Coenzyme A  (mitochondria)
   Genes: ACADVL and HADHA and HADHB
   Evidence: PMID 20195903, 20490924, 17143551

419. Fatty Acid Beta Oxidation (C16:2->C16:2Oh), Mitochondrial
   FAD + H2O + Trans7,10-Hexadecadienoyl Coenzyme A -> FADH2 + 3-Hydroxy Trans7,10-Hexadecadienoyl Coenzyme A  (mitochondria)
   Genes: ACADVL and HADHA
   Evidence: PMID 21281499

420. Transport of 3-Hydroxy Trans7, 10-Hexadecadienoylcoa from Mitochondria into Cytosol
   3-Hydroxy Trans7,10-Hexadecadienoyl Coenzyme A [mitochondria] <-> 3-Hydroxy Trans7,10-Hexadecadienoyl Coenzyme A [cytosol]
   Genes: DBI
   Evidence: PMID 20511713, 11859412, 16908521, 8001684

421. Fatty Acid Beta Oxidation Trans (C16:2->C14:2), Mitochondrial
   CoA + FAD + H2O + NAD+ + Trans7,10-Hexadecadienoyl Coenzyme A -> acetyl-CoA + FADH2 + H+ + NADH + Trans5,8Tetradecadienoyl Coenzyme A  (mitochondria)
   Genes: ACADVL and HADHA and HADHB
   Evidence: PMID 20195903, 20490924, 17143551

422. Fatty Acid Beta Oxidation (C14:2->C14:2Oh), Mitochondrial
   FAD + H2O + Trans5,8Tetradecadienoyl Coenzyme A -> FADH2 + 3-Hydroxy Trans5,8Tetradecadienoyl Coenzyme A  (mitochondria)
   Genes: ACADVL and HADHA
   Evidence: PMID 21281499

423. Transport of 3-Hydroxytetradeca Dienoyl Coenzyme A from Mitochondria into Cytosol
   3-Hydroxy Trans5,8Tetradecadienoyl Coenzyme A [mitochondria] <-> 3-Hydroxy Trans5,8Tetradecadienoyl Coenzyme A [cytosol]
   Genes: DBI
   Evidence: PMID 20511713, 11859412, 16908521, 8001684

424. Fatty Acid Beta Oxidation Trans (C14:2->C12:2), Mitochondrial
   CoA + FAD + H2O + NAD+ + Trans5,8Tetradecadienoyl Coenzyme A -> acetyl-CoA + FADH2 + H+ + NADH + Trans3,6Dodecadienoyl Coenzyme A  (mitochondria)
   Genes: ACADVL and HADHA and HADHB
   Evidence: PMID 20195903, 20490924, 17143551

425. Isomerization Trans (C12:2), Mitochondrial
   Trans3,6Dodecadienoyl Coenzyme A -> Trans2,6Dodecadienoyl Coenzyme A  (mitochondria)
   Genes: ECI1
   Evidence: PMID 15351645

426. Fatty Acid Beta Oxidation Trans (C12:2->C10:1), Mitochondrial
   CoA + H2O + NAD+ + Trans2,6Dodecadienoyl Coenzyme A -> acetyl-CoA + H+ + NADH + Trans4Decenoyl Coenzyme A  (mitochondria)
   Genes: ECHS1 and HADH and ACAA2
   Evidence: PMID 20195903, 20490924, 17143551

427. Fatty Acid Beta Oxidation Trans (C10:1->C10:2), Mitochondrial
   FAD + Trans4Decenoyl Coenzyme A -> FADH2 + Cis2Trans4Decadienoyl Coenzyme A  (mitochondria)
   Genes: ACADM
   Evidence: PMID 15337167

428. Fatty Acid Beta Oxidation Trans (C10:2->C10:1), Mitochondrial
   H+ + NADPH + Cis2Trans4Decadienoyl Coenzyme A -> NADP+ + trans-3-decenoyl-CoA  (mitochondria)
   Genes: DECR1
   Evidence: PMID 7818482

429. Hydrolysis of Trans7, 10-Hexadecadienoylcoa to 7Z, 10Z-Hexadecadienoic Acid, EC 3.1.2.2
   H2O + Trans7,10-Hexadecadienoyl Coenzyme A -> CoA + H+ + 7Z,10Z-Hexadecadienoic Acid  (mitochondria)
   Genes: ACOT7 or ACOT8 or ACOT13 or ACOT2
   Evidence: PMID 11755680 Closed in the default model.

430. Transport of Glutaryl Coenzyme A from Mitochondria into Cytosol
   glutaryl-CoA [mitochondria] <-> glutaryl-CoA [cytosol]
   Genes: DBI
   Evidence: PMID 20511713, 11859412, 16908521, 8001684

431. Transport of Isovaleryl Coenzyme A from Mitochondria into Cytosol
   isovaleryl-CoA [mitochondria] -> isovaleryl-CoA [cytosol]
   Genes: DBI
   Evidence: PMID 20511713, 11859412, 16908521, 8001684

432. Uptake of Vaccenic Acid
   ATP [cytosol] + cis-vaccenic acid [extracellular] + CoA [cytosol] -> AMP [cytosol] + PPi [cytosol] + 11-Octadecenoyl Coenzyme A [cytosol]
   Genes: SLC27A5 or SLC27A6 or SLC27A1 or SLC27A2 or SLC27A3 or SLC27A4
   Evidence: PMID 16868315, 17901542, 16357361, 17495600 Closed in the default model.

433. Transport of 3-Hydroxy-Octadecenoyl Carnitine into Extra Cellular Space
   3-Hydroxy-Octadecenoyl Carnitine [cytosol] -> 3-Hydroxy-Octadecenoyl Carnitine [extracellular]
   Evidence: PMID 19720082 Closed in the default model.

434. Activation of Succinate
   ATP + CoA + succinate -> AMP + PPi + succinyl-CoA  (cytosol)
   Evidence: PMID 16103133

435. Transport of Myristoyl Carnitine into Extra Cellular Space
   tetradecenoylcarnitine(5) [cytosol] -> tetradecenoylcarnitine(5) [extracellular]
   Evidence: PMID 19720082 Closed in the default model.

436. Transport of Tetradecenoyl Carnitine into Extra Cellular Space
   Tetradecenoyl Carnitine [cytosol] -> Tetradecenoyl Carnitine [extracellular]
   Evidence: PMID 19720082 Closed in the default model.

437. Acylcoa Hydrolase, Cis, Cis-11, 14-Eicosadienoyl Coenzyme A, EC 3.1.2.2
   (11Z,14Z)-eicosadienoyl-CoA + H2O -> CoA + H+ + Cis,Cis-11,14-Eicosadienoic Acid  (cytosol)

438. Acylcoa Hydrolase, Cytosolic, EC 3.1.2.2
   H2O + hexanoyl-CoA -> CoA + H+ + Hexanoate (N-C6:0)  (cytosol) Closed in the default model.

439. Hydrolysis of Tetradecadienoyl Coenzyme A to Cis-5, 8-Tetradecadienoic Acid, EC 3.1.2.2
   H2O + Tetradecadienoyl Coenzyme A -> CoA + H+ + Cia-5,8, Tetradecadienoic Acid  (cytosol) Closed in the default model.

440. Hydrolysis of Fatty Acyl Coenzyme A (14:1)
   H2O + Tetradecenoyl Coenzyme A (N-C14:1) -> (9E)-tetradecenoic acid + CoA + H+  (cytosol)
   Genes: ACOT1 Closed in the default model.

441. Formation of Hexanoic Acid
   H2O + hexanoyl-CoA -> CoA + H+ + hexanoic acid  (cytosol)
   Evidence: PMID 8371066 Closed in the default model.

442. Formation of 5-Hydroxy-Hexanoate
   H+ + hexanoic acid + NADPH + O2 -> H2O + NADP+ + 5-Hydroxyhexanoic Acid  (cytosol)
   Evidence: PMID 8371066 Closed in the default model.

443. Formation of 7-Hydroxy-Octanoate
   H+ + NADPH + O2 + octanoic acid -> H2O + NADP+ + 7-Hydroxy-Octanoate  (cytosol)
   Evidence: PMID 8799296, 2094705 Closed in the default model.

444. Formation of Ethylmalonyl Coa
   butyryl-CoA + CO2 -> H+ + Ethylmalonyl Coenzyme A  (cytosol)
   Evidence: PMID 500826, 8283379, 22133302, 8725270 Closed in the default model.

445. Formation of Ethylmalonic Acid
   H2O + Ethylmalonyl Coenzyme A -> CoA + H+ + Ethylmalonic Acid  (cytosol)
   Evidence: PMID 500826, 8283379, 22133302, 8725270 Closed in the default model.

446. Formation of Methyl-Succinyl Coa, EC 1.1.1.27
   Ethylmalonyl Coenzyme A -> Methyl-Succinyl Coenzyme A  (cytosol)
   Evidence: PMID 8799296, 2094705 Closed in the default model.

447. Formation of Methyl-Succinate
   H2O + Methyl-Succinyl Coenzyme A -> CoA + H+ + Methyl-Succinate  (cytosol)
   Evidence: PMID 8799296, 2094705 Closed in the default model.

448. Dehydrogenation of Heptadecanoyl Coa, EC 1.3.8.8
   FAD + heptadecanoyl-CoA -> FADH2 + Trans-Delta-2-Heptadecanoyl Coenzyme A  (mitochondria)
   Genes: ACADL Closed in the default model.

449. Hydrolysis of Heptadecenoyl Coa, EC 3.1.2.2
   H2O + Trans-Delta-2-Heptadecanoyl Coenzyme A -> CoA + H+ + Trans-Delta-2-Heptadecanoic Acid  (mitochondria)
   Genes: ACOT7 or ACOT8 or ACOT13 or ACOT2
   Evidence: PMID 11755680 Closed in the default model.

450. Hydrolysis of Trans, Cis, Cis-2, 11, 14-Eicosatrienoyl Coenzyme A to Trans, Cis, Cis-2, 11, 14-Eicosatrienoic Acid, EC 3.1.2.2
   H2O + trans,cis,cis-2,11,14-eicosatrienoyl-CoA -> CoA + H+ + Trans,Cis,Cis-2,11,14-Eicosatrienoic Acid  (cytosol)
   Genes: ACOT7 or ACOT13 or ACOT11 or ACOT1
   Evidence: PMID 11755680 Closed in the default model.

451. Electron Transfer Flavoprotein
   FADH2 + Electron Transfer Flavoprotein Oxidized -> FAD + Electron Transfer Flavoprotein Reduced  (mitochondria)
   Genes: ETFB and ETFA
   Evidence: PMID 3170610, 7601336

452. Electron Transfer Flavoprotein-Ubiquinone Oxidoreductase, EC 1.5.5.1
   ubiquinone + Electron Transfer Flavoprotein Reduced -> ubiquinol + Electron Transfer Flavoprotein Oxidized  (mitochondria)
   Genes: ETFDH
   Evidence: PMID 10444348, 12049629

453. Peroxisomal Acyl Coenzyme A Thioesterase
   H2O + phytanoyl-CoA -> CoA + H+ + Phytanate  (peroxisome)
   Genes: ACOT2
   Evidence: PMID 10944470 Closed in the default model.

454. Fatty Acid Activation (C16Br), Peroxisomal
   ATP + CoA + Phytanate -> AMP + phytanoyl-CoA + PPi  (peroxisome)
   Genes: SLC27A2
   Evidence: PMID 11591435 Closed in the default model.

Boundary reactions, extracellular, both ways: Cis,Cis-11,14-Eicosadienoic Acid.